BOFsensitivity_Yl (jdtibochab/sensitivityAnalysis): Exchange
Organism: an organism or community that the file does not name
52 reactions.

Boundary reactions, extracellular space, both ways: H+; H2O; O2; CO2; glc-A; btn; thm; ncam.
Boundary reactions, extracellular space, enters the system: Phosphate; Nitrate; Sulfate; Fe2+; Fe3+; Magnesium; Sodium.
Boundary reactions, extracellular space, closed by default: Ammonium; photon (380 to 750 nm, visible spectrum); Bicarbonate; D-Ribose; Nitrite; L-Histidine; Urea; acetamide; Guanine; Adenine; Allantoate; Allantoin; Hypoxanthine; L-Ornithine; L-Glutamine; Urate; L-Leucine; L-Arginine; HSO3; Sulfur; Selenite; Formate; Succinate; D-Lactate; 6-Mercaptopurine; Thioguanine; Tegafur; 5-Fluorouracil; Citalopram; Lidocaine; met-L; trp-L; gly.
Boundary reactions, extracellular space, leaves the system: Acetate; Ethanol; H2; Glycolate.